One subsystem of Metamycoplasmataceae_NWS_MAG_00010__testmultiplegenomes.RAST.fbamodel (TheMEMOLab/SalmonMicrobialGenomeAtlas_SMGA), a genome-scale metabolic model of an organism or community that the file does not name: 3 reactions and 4 genes.
The model file names no subsystems; reactions are grouped by the subsystem or pathway that their identifiers have in BiGG, VMH, KEGG or MetaCyc, so a group may be only a fragment of its pathway.

reaction | equation | compartment | EC | gene rule | PMID
ATP:D-fructose-6-phosphate 1-phosphotransferase | ATP + D-fructose-6-phosphate → ADP + H+ + D-fructose-1,6-bisphosphate | cytosol_0 | 2.7.1.11 | Metamycoplasmataceae_NWS_MAG_00010__testmultiplegenomes.RAST.CDS.951 | -
D fructose 1 6 bisphosphate D glyceraldehyde 3 phosphate lyase glycerone phosphate forming | D-fructose-1,6-bisphosphate ⇌ Glycerone-phosphate + Glyceraldehyde3-phosphate | cytosol_0 | 4.1.2.13 | Metamycoplasmataceae_NWS_MAG_00010__testmultiplegenomes.RAST.CDS.511 or Metamycoplasmataceae_NWS_MAG_00010__testmultiplegenomes.RAST.CDS.512 or Metamycoplasmataceae_NWS_MAG_00010__testmultiplegenomes.RAST.CDS.513 | -
S-(hydroxymethyl)glutathione synthase | GSH + Formaldehyde ⇌ S-(Hydroxymethyl)glutathione | cytosol_0 | 4.4.1.22 | unknown gene | -

Genes: Metamycoplasmataceae_NWS_MAG_00010__testmultiplegenomes.RAST.CDS.951, Metamycoplasmataceae_NWS_MAG_00010__testmultiplegenomes.RAST.CDS.511, Metamycoplasmataceae_NWS_MAG_00010__testmultiplegenomes.RAST.CDS.512, Metamycoplasmataceae_NWS_MAG_00010__testmultiplegenomes.RAST.CDS.513

Subsystem: Methane metabolism